Transport, Outer Membrane Porin in an organism or community that the file does not name
Subsystem of CL_bin_4_pep (JianfengLiu1/Biohydrogen_GEMs_iMeta), a genome-scale metabolic model of an organism or community that the file does not name. It holds 18 reactions.
The model file names no subsystems; reactions are grouped by the subsystem or pathway that their identifiers have in BiGG, VMH, KEGG or MetaCyc, so a group may be only a fragment of its pathway.

1. LalaDgluMdapDala (pentapeptide) transport via diffusion (extracellular to periplasm) (4PEPTtex)
   L-alanine-D-glutamate-meso-2,6-diaminoheptanedioate-D-alanine [extracellular space] <=> L-alanine-D-glutamate-meso-2,6-diaminoheptanedioate-D-alanine [periplasm]

2. Agmatine transport via diffusion (extracellular to periplasm) (AGMtex)
   Agmatine [extracellular space] <=> Agmatine [periplasm]

3. Aminoimidazole riboside transport via diffusion extracellular to periplasm (AIRStex)
   Aminoimidazole-riboside [extracellular space] <=> Aminoimidazole-riboside [periplasm]

4. Cadmium (Cd+2) transport via diffusion (extracellular to periplasm) (CD2tex)
   Cadmium [extracellular space] <=> Cadmium [periplasm]

5. CO2 transport via diffusion (extracellular to periplasm) (CO2tex)
   CO2 [extracellular space] <=> CO2 [periplasm]
   Genes: none (spontaneous)

6. Hydrogen peroxide transport via diffusion (external) (H2O2tex)
   Hydrogen peroxide [extracellular space] <=> Hydrogen peroxide [periplasm]
   Genes: none (spontaneous)

7. H2O transport via diffusion (extracellular to periplasm) (H2Otex)
   H2O [extracellular space] <=> H2O [periplasm]
   Genes: none (spontaneous)

8. Methanol transport via diffusion (extracellular to periplasm) (MEOHtex)
   Methanol [extracellular space] <=> Methanol [periplasm]
   Genes: none (spontaneous)

9. Ammonia transport via diffusion (extracellular to periplasm) (NH4tex)
   Ammonium [extracellular space] <=> Ammonium [periplasm]
   Genes: none (spontaneous)

10. Nitrite transport via diffusion (extracellular to periplasm) (NO2tex)
   Nitrite [extracellular space] <=> Nitrite [periplasm]

11. Oxygen transport via diffusion (extracellular to periplasm) (O2tex)
   O2 [extracellular space] <=> O2 [periplasm]
   Genes: none (spontaneous)

12. Phosphate transport via diffusion (extracellular to periplasm) (PItex)
   Phosphate [extracellular space] <=> Phosphate [periplasm]

13. Propionate transport via diffusion (PPAtex)
   Propionate (n-C3:0) [extracellular space] <=> Propionate (n-C3:0) [periplasm]

14. L-proline transport via diffusion (extracellular to periplasm) (PROtex)
   L-Proline [extracellular space] <=> L-Proline [periplasm]

15. Ribose transport via diffusion (extracellular to periplasm) (RIBtex)
   D-Ribose [extracellular space] <=> D-Ribose [periplasm]

16. Tetrathionate transport via diffusion extracellular to periplasm (TETtex)
   Tetrathionate [extracellular space] <=> Tetrathionate [periplasm]

17. D-xylose transport via diffusion (extracellular to periplasm) (XYLtex)
   D-Xylose [extracellular space] <=> D-Xylose [periplasm]

18. Zinc (Zn+2) transport via diffusion (extracellular to periplasm) (Zn2tex)
   Zinc [extracellular space] <=> Zinc [periplasm]